# Sulfur relay system - Vibrio parahaemolyticus O1:K33 CDC_K4557
KEGG pathway vpk04122
Organism: Vibrio parahaemolyticus O1:K33 CDC_K4557 (Prokaryotes > Bacteria > other Gammaproteobacteria > Vibrio)
Genes are placed on KEGG's reference pathway by orthology. The organism may not use every step.
Class: Genetic Information Processing > Folding, sorting and degradation

Ubiquitin and ubiquitin-like proteins (Ubls) are signalling messengers that control many cellular functions, such as cell proliferation, apoptosis, and DNA repair. It is suggested that Ub-protein modification evolved from prokaryotic sulfurtransfer systems. Molybdenum cofactor (Moco) and thiamin are sulfur-containing cofactors whose biosynthesis includes a key sulfur transfer step that uses unique sulfur carrier proteins, MoaD and ThiS. Ubiquitin, MoaD, and ThiS are all structurally related proteins whose C-termini are activated through adenylation by homologous E1-like enzymes. s2T biosynthesis may share similar chemistry with Moco and thiamin synthesis. In Saccharomyces cerevisiae, Urm1 and Uba4 function as part of a ubl protein conjugation system, though they have sequence homology to bacterial sulfur-transfer enzymes and the ability to function in sulfur transfer.

Interactions and regulation (reference wiring, genes placed by orthology):
  Key: -> activation, -| inhibition, => induced expression, =| repressed expression, --- binding, -+- dissociation, ..> indirect effect, -/- lost interaction, ... state change.
  M636_18840 [iscS] -> M636_05260 [TST]/M636_15795 [TST]
  M636_18840 [iscS] -> M636_21725 [tusA]
  M636_21725 [tusA] -> M636_23585 [tusD]
  M636_23585 [tusD] -> M636_23590 [tusC]; M636_13935 [tusE]
  M636_13935 [tusE] -> mnmA (binding/association)
  moaD --- M636_05240 [moeB]
  moaD -> moaE
  M636_18840 [iscS] -> M636_05240 [moeB]
  M636_23595 [tusB] -> M636_23590 [tusC]
  M636_18840 [iscS] -> M636_18380 [thiI]
  M636_18380 [thiI] --- M636_22140 [thiF]
  M636_22145 [thiS] -> M636_22140 [thiF]

Genes:
  M636_18840: cysteine desulfurase [K04487; EC 2.8.1.7]
  M636_05260: thiosulfate sulfurtransferase [K01011; EC 2.8.1.1, 2.8.1.2]
  M636_15795: thiosulfate sulfurtransferase [K01011; EC 2.8.1.1, 2.8.1.2]
  M636_21725: sulfurtransferase [K04085; EC 2.8.1.-]
  M636_23595: sulfur relay protein TusB/DsrH [K07237]
  M636_23590: sulfur relay protein TusC [K07236]
  M636_23585: sulfur transfer complex subunit TusD [K07235; EC 2.8.1.-]
  M636_13935: sulfur transfer protein TusE [K11179; EC 2.8.1.-]
  mnmA (M636_16135): thiouridylase [K00566; EC 2.8.1.13]
  moaE (M636_11375): molybdopterin guanine dinucleotide biosynthesis protein MoaE [K03635; EC 2.8.1.12]
  M636_11355: molybdenum cofactor biosynthesis protein MoeA [K03639; EC 4.1.99.22]
  moaD (M636_11370): molybdopterin synthase small subunit [K03636]
  M636_05240: molybdopterin-synthase adenylyltransferase [K21029; EC 2.7.7.80]
  moaC (M636_11365): molybdenum cofactor biosynthesis protein MoaC [K03637; EC 4.6.1.17]
  M636_11360: molybdopterin biosynthesis protein B [K03638; EC 2.7.7.75]
  M636_18380: tRNA s(4)U8 sulfurtransferase [K03151; EC 2.8.1.4]
  M636_22145: sulfur carrier protein ThiS [K03154]
  M636_22140: molybdopterin biosynthesis protein MoeB [K03148; EC 2.7.7.73]

Compounds on the reference map, across all species:
S-Adenosyl-L-methionine; L-Alanine; GTP; L-Cysteine; Thiamine; tRNA uridine; O-Acetyl-L-serine; Molybdopterin; tRNA containing 2-thiouridine; Molybdoenzyme molybdenum cofactor; Precursor Z

Related pathways:
  Cysteine and methionine metabolism; Thiamine metabolism; Folate biosynthesis
